Mergem of Mus musculus translated to metanetx (mergem v1.1.0) (natJimenez/eukaryo_methods): Bile acid synthesis
Organism: an organism or community that the file does not name
127 reactions and 60 genes.
The model file names no subsystems; reactions are grouped by the subsystem or pathway that their identifiers have in BiGG, VMH, KEGG or MetaCyc, so a group may be only a fragment of its pathway.

1. Bile acid Coenzyme A: amino acid N-acyltransferase (MNXR96204~)
   Chenodeoxycholoyl Coenzyme A + Glycine -> CoA + Glycochenodeoxycholate  (peroxisome)
   Genes: 100756252
   MetaNetX MNXR96206

2. Cholate:CoA ligase (AMP-forming) Bile acid biosynthesis EC:6.2.1.7 (MNXR105352)
   ATP + Cholate + CoA -> AMP + Choloyl Coenzyme A + Diphosphate  (endoplasmic_reticulum)
   Genes: 100765567
   MetaNetX MNXR105352

3. Choloyl-CoA:glycine N-choloyltransferase Bile acid biosynthesis / Taurine and hypotaurine metabolism EC:2.3.1.65 (MNXR148313~)
   Choloyl Coenzyme A + Glycine <-> CoA + Glycocholate  (cytoplasm)
   Genes: 100756252
   MetaNetX MNXR96202

4. Glycocholic acid sulfotransferase (MNXR157524)
   Glycocholate + 3'-Phosphoadenylyl Sulfate -> Glycocholic acid 3-sulfate + H+ + Adenosine 3,5-Bismonophosphate  (cytoplasm)
   Genes: (100753164 and 100751913 and 100751624) or (100753164 and 100751913 and 100751624) or (100753164 and 100751913 and 100751624) or (100753164)

5. Choloyl-CoA:glycine N-choloyltransferase Bile acid biosynthesis / Taurine and hypotaurine metabolism EC:2.3.1.65 (MNXR148315~)
   Choloyl Coenzyme A + Taurine <-> CoA + Taurocholic acid  (cytoplasm)
   Genes: 100756252
   MetaNetX MNXR96203

6. Taurocholic acid sulfotransferase (MNXR162915)
   3'-Phosphoadenylyl Sulfate + Taurocholic acid -> H+ + Adenosine 3,5-Bismonophosphate + Taurocholic acid 3-sulfate  (cytoplasm)
   Genes: (100753164 and 100751913 and 100751624) or (100753164 and 100751913 and 100751624) or (100753164 and 100751913 and 100751624) or (100753164)

7. Chenodeoxycholate:CoA ligase (AMP-forming) Bile acid biosynthesis EC:6.2.1.7 (MNXR189054), EC 6.2.1.3
   Chenodeoxycholate + ATP + CoA -> AMP + Chenodeoxycholoyl Coenzyme A + Diphosphate  (endoplasmic_reticulum)
   Genes: (100765567) or (100754190)
   Rhea 43764, 43765; KEGG R08743; MetaNetX MNXR105363

8. Cholest-5-ene-3beta,7alpha-diol:NAD+ 3-oxidoreductase Bile acid biosynthesis EC:1.1.1.181 (MNXR105366)
   NADP+ + 25-Hydroxycholesterol <-> H+ + NADPH + 7Alpha-Hydroxycholest-4-En-3-One  (endoplasmic_reticulum)
   Genes: 100754260
   MetaNetX MNXR105366

9. Acyl-Coenzyme A dehydrogenase family, member 9 Bile acid biosynthesis EC:1.3.3.6 (MNXR105369)
   (25R)-3Alpha,7Alpha,12Alpha-Trihydroxy-5Beta-Cholestan-26-Oyl Coenzyme A + Oxygen -> 3Alpha,7Alpha,12Alpha-Trihydroxy-5Beta-Cholest-24-Enoyl Coenzyme A + Hydrogen Peroxide  (peroxisome)
   Genes: 100770943
   MetaNetX MNXR105369

10. (24R,25R)-3alpha,7alpha,12alpha,24-tetrahydroxy-5beta-cholestanoyl- CoA hydro-lyase Bile acid biosynthesis EC:4.2.1.107 (MNXR105377)
   3Alpha,7Alpha,12Alpha-Trihydroxy-5Beta-Cholest-24-Enoyl Coenzyme A + H2O -> (24R,25R)-3Alpha,7Alpha,12Alpha,24-Tetrahydroxy-5Beta-Cholestan-26-Oyl Coenzyme A  (peroxisome)
   Genes: 103161104
   MetaNetX MNXR105377

11. Hydroxysteroid (17-beta) dehydrogenase 4 Bile acid biosynthesis EC:1.1.1.35 (MNXR189058)
   (24R,25R)-3Alpha,7Alpha,12Alpha,24-Tetrahydroxy-5Beta-Cholestan-26-Oyl Coenzyme A + NAD+ -> 3A,7A,12A-Trihydroxy-5B-24-Oxocholestanoyl Coenzyme A + H+ + NADH  (peroxisome)
   Genes: 103161104
   MetaNetX MNXR105376

12. 5Beta-Cholestane-3Alpha, 7Alpha, 12Alpha-Triol, NADPH:Oxygen Oxidoreductase (26-Hydroxylating) Bile Acid Biosynthesis (MNXR102264~)
   H+ + NADPH + Oxygen + 5Beta-Cholestane-3Alpha,7Alpha,12Alpha-Triol -> H2O + NADP+ + 5Beta-Cholestane-3Alpha,7Alpha,12Alpha,26-Tetrol  (cytoplasm)
   Genes: 100751584

13. 3alpha,7alpha-Dihydroxy-5beta-cholestane:NADP+ oxidoreductase (B-specific); 3alpha,7alpha-Dihydroxy-5beta-cholestane:NADP+ oxidoreductase Bile acid biosynthesis EC:1.1.1.50 (MNXR105378)
   NADP+ + 5Beta-Cholestane-3Alpha,7Alpha-Diol <-> H+ + NADPH + 7Alpha-Hydroxy-5Beta-Cholestan-3-One  (cytoplasm)
   Genes: 100770100
   MetaNetX MNXR105378

14. 3alpha,7alpha,12alpha-Trihydroxy-5beta-cholestane:NADP+ oxidoreductase (B-specific); 3alpha,7alpha,12alpha-Trihydroxy-5beta-cholestane:NADP+ oxidoreductase Bile acid biosynthesis EC:1.1.1.50 (MNXR146802)
   NADP+ + 5Beta-Cholestane-3Alpha,7Alpha,12Alpha-Triol <-> H+ + NADPH + 7Alpha,12Alpha-Dihydroxy-5Beta-Cholestan-3-One  (cytoplasm)
   Genes: 100770100
   MetaNetX MNXR105379

15. Steroid Delta-Isomerase (MNXR103539)
   20-Hydroxycholesterol + NAD+ <-> H+ + NADH + 7Alpha-Hydroxycholest-4-En-3-One  (mitochondrion)
   Genes: (100772588 and 113830678) or (100770922) or (100772588 and 113830678) or (100772588 and 113830678) or (100770922) or (100770922)
   MetaNetX MNXR103539

16. RE1804M (MNXR105375~)
   NAD+ + 5Beta-Cholestane-3Alpha,7Alpha,26-Triol <-> H+ + NADH + 3Alpha,7Alpha-Dihydroxy-5Beta-Cholestan-26-Al  (mitochondrion)
   Genes: 100751584

17. RE1807 (MNXR103542)
   H2O + NADP+ + 3Alpha,7Alpha-Dihydroxy-5Beta-Cholestan-26-Al <-> 3Alpha,7Alpha-Dihydroxy-5Beta-Cholestanate + 2 H+ + NADPH  (mitochondrion)
   Genes: 100751584
   MetaNetX MNXR103542

18. Palmitoyl Coenzyme A Hydrolase (MNXR146271)
   Choloyl Coenzyme A + H2O -> Cholate + CoA + H+  (cytoplasm)
   Genes: (107977743) or (100756252) or (100761464)
   MetaNetX MNXR103558

19. 3-dehydrocholic acid formation (MNXR153908)
   Cholate + H+ + NADPH + Oxygen -> 3-Dehydrocholic acid; 3oxo-7alpha,12alpha-Dihydroxy-5beta-cholan-24-oic acid + 2 H2O + NADP+  (cytoplasm)
   Genes: (100773059) or (100766524) or (100773351) or (100773059)

20. UDP-Glucuronosyltransferase (UGT) cytosolic (cholic acid) (MNXR155013)
   Cholate + Uridine-5'-Diphosphate-Glucuronate -> Cholic acid-24glucuronide, CA-24G + Uridine Diphosphate  (cytoplasm)
   Genes: 100762963

21. Cholic acid sulfotransferase (MNXR155044)
   Cholate + 3'-Phosphoadenylyl Sulfate -> Cholic acid 3-sulfate + H+ + Adenosine 3,5-Bismonophosphate  (cytoplasm)
   Genes: (100753164 and 100751913 and 100751624) or (100753164 and 100751913 and 100751624) or (100753164 and 100751913 and 100751624) or (100753164)

22. Palmitoyl Coenzyme A Hydrolase (MNXR146271~~)
   Choloyl Coenzyme A + H2O <-> Cholate + CoA + H+  (peroxisome)
   Genes: (100761464) or (100773433) or (100756252)
   MetaNetX MNXR103558

23. Bile Acid-CoA:Amino Acid N-Acyltransferase (MNXR103561)
   Deoxycholoyl Coenzyme A + Taurine <-> CoA + H+ + Taurodeoxycholic Acid  (cytoplasm)
   Genes: 100756252
   MetaNetX MNXR103561

24. Taurodeoxycholic acid sulfotransferase (MNXR162923)
   3'-Phosphoadenylyl Sulfate + Taurodeoxycholic Acid -> H+ + Adenosine 3,5-Bismonophosphate + Taurodeoxycholic acid 3-sulfate  (cytoplasm)
   Genes: (100753164 and 100751913 and 100751624) or (100753164 and 100751913 and 100751624) or (100753164 and 100751913 and 100751624) or (100753164)

25. RE2112R (MNXR103610)
   Cholate + H2O + NADP+ -> Deoxycholate + H+ + NADPH + Oxygen  (endoplasmic_reticulum)
   Genes: 100689275

26. Cholate- Coenzyme A Ligase (MNXR188786)
   ATP + CoA + Deoxycholate -> Deoxycholoyl Coenzyme A + AMP + Diphosphate  (endoplasmic_reticulum)
   Genes: 100765567
   Rhea 47128, 47129; MetaNetX MNXR103707

27. UDP-Glucuronosyltransferase (UGT) ER (deoxycholic acid) (MNXR155680~)
   Deoxycholate + Uridine-5'-Diphosphate-Glucuronate -> Deoxycholic acid-24glucuronide, CDA-24G + Uridine Diphosphate  (endoplasmic_reticulum)
   Genes: (100762380) or (100762963)

28. UDP-Glucuronosyltransferase (UGT) ER (deoxycholic acid) (MNXR155683~)
   Deoxycholate + Uridine-5'-Diphosphate-Glucuronate -> Deoxycholic acid-3glucuronide, CDA-3G + Uridine Diphosphate  (endoplasmic_reticulum)
   Genes: (100762380) or (100762963)

29. RE2625M (MNXR103703)
   NAD+ + 5Beta-Cholestane-3Alpha,7Alpha,12Alpha,26-Tetrol <-> 3Alpha,7Alpha,12Alpha-Trihydroxy-5Beta-Cholestan-27-Al + H+ + NADH  (mitochondrion)
   Genes: 100751584

30. RE2626M (MNXR103704)
   3Alpha,7Alpha,12Alpha-Trihydroxy-5Beta-Cholestan-27-Al + H2O + NADP+ <-> 2 H+ + NADPH + 3Alpha,7Alpha,12Alpha-Trihydroxy-5Beta-Cholestanoate  (mitochondrion)
   Genes: 100751584

31. Aldehyde Dehydrogenase (NAD+) (MNXR162514~)
   2 H+ + NADH + 3Alpha,7Alpha,12Alpha-Trihydroxy-5Beta-Cholestanoate -> 3Alpha,7Alpha,12Alpha-Trihydroxy-5Beta-Cholestan-27-Al + H2O + NAD+  (mitochondrion)
   Genes: (100772225) or (100765516) or (100756509)

32. Cholestanetriol 26-Monooxygenase (MNXR103852)
   3Alpha,7Alpha,12Alpha-Trihydroxy-5Beta-Cholestan-27-Al + H2O <-> 5Beta-Cholestane-3Alpha,7Alpha,12Alpha,27,27-Pentaol  (mitochondrion)
   Genes: 100751584

33. RE2636 (MNXR103708)
   Lithocholate + H+ + NADPH + Oxygen -> Deoxycholate + H2O + NADP+  (endoplasmic_reticulum)
   Genes: 100770995
   MetaNetX MNXR103708

34. Bile Acid-CoA:Amino Acid N-Acyltransferase (MNXR162470)
   Lithocholate + ATP + Taurine -> Taurolithocholate + AMP + H+ + Diphosphate  (cytoplasm)
   Genes: 100756252

35. Taurolithocholic Acid 3-Sulfate (MNXR189165)
   Taurolithocholate + 3'-Phosphoadenylyl Sulfate -> Sulfotaurolithocholate + H+ + Adenosine 3,5-Bismonophosphate  (cytoplasm)
   Genes: (100753164 and 100751913 and 100751624) or (100753164 and 100751913 and 100751624) or (100753164 and 100751913 and 100751624) or (100753164)

36. Bile Acid-CoA:Amino Acid N-Acyltransferase (MNXR162470~)
   Lithocholate + ATP + Taurine -> Taurolithocholate + AMP + H+ + Diphosphate  (peroxisome)
   Genes: 100756252

37. Bile Acid-CoA:Amino Acid N-Acyltransferase (MNXR162471)
   Lithocholate + ATP + Glycine -> Glycolithocholate + AMP + H+ + Diphosphate  (cytoplasm)
   Genes: 100756252

38. Formation of Sulfoglycolithocholate (MNXR189191)
   Glycolithocholate + 3'-Phosphoadenylyl Sulfate -> Sulfoglycolithocholate + H+ + Adenosine 3,5-Bismonophosphate  (cytoplasm)
   Genes: (100753164 and 100751913 and 100751624) or (100753164 and 100751913 and 100751624) or (100753164 and 100751913 and 100751624) or (100753164)

39. Steryl-Sulfatase (MNXR158459)
   Sulfoglycolithocholate + H2O -> Glycolithocholate + H+ + Sulfate  (cytoplasm)
   Genes: 100773352 and 100773060

40. Palmitoyl Coenzyme A Hydrolase (MNXR188790)
   H2O + Propanoyl Coenzyme A <-> CoA + H+ + Propionate  (cytoplasm)
   Genes: (107977743) or (100756252)

41. RE3251 (MNXR103851)
   H+ + NADPH + Oxygen + 5Beta-Cholestane-3Alpha,7Alpha,12Alpha,26-Tetrol -> 5Beta-Cholestane-3Alpha,7Alpha,12Alpha,27,27-Pentaol + H2O + NADP+  (mitochondrion)
   Genes: 100751584
   MetaNetX MNXR103851

42. Aldehyde Dehydrogenase (NAD+) (MNXR162514)
   2 H+ + NADH + 3Alpha,7Alpha,12Alpha-Trihydroxy-5Beta-Cholestanoate <-> 3Alpha,7Alpha,12Alpha-Trihydroxy-5Beta-Cholestan-27-Al + H2O + NAD+  (cytoplasm)
   Genes: (100758951) or (100757371)

43. Formation of Tauroursodeoxycholate (MNXR158089)
   Taurine + Ursodeoxycholyl Coenzyme A -> Tauroursodeoxycholate + CoA + H+  (cytoplasm)
   Genes: 100756252

44. Transport of Bile Acid, Tauroursodeoxycholate, Active Transport (MNXR158090)
   Tauroursodeoxycholate [cytoplasm] + ATP [cytoplasm] + H2O [cytoplasm] -> Tauroursodeoxycholate [extracellular] + ADP [cytoplasm] + H+ [cytoplasm] + Orthophosphate [cytoplasm]
   Genes: (100762480) or (100767558)

45. Tauroursodeoxycholic acid sulfotransferase (MNXR163124)
   Tauroursodeoxycholate + 3'-Phosphoadenylyl Sulfate -> H+ + Adenosine 3,5-Bismonophosphate + Tauroursodeoxycholic acid 3-sulfate  (cytoplasm)
   Genes: (100753164 and 100751913 and 100751624) or (100753164 and 100751913 and 100751624) or (100753164 and 100751913 and 100751624) or (100753164)

46. Formation of Glycoursodeoxycholate (MNXR158091)
   Glycine + Ursodeoxycholyl Coenzyme A -> Glycoursodeoxycholate + CoA + H+  (cytoplasm)
   Genes: 100756252

47. Transport of Bile Acid, Glycoursodeoxycholate, Active Transport (MNXR158092)
   Glycoursodeoxycholate [cytoplasm] + ATP [cytoplasm] + H2O [cytoplasm] -> Glycoursodeoxycholate [extracellular] + ADP [cytoplasm] + H+ [cytoplasm] + Orthophosphate [cytoplasm]
   Genes: (100762480) or (100767558)

48. Glycoursodeoxycholic acid sulfotransferase (MNXR157983)
   Glycoursodeoxycholate + 3'-Phosphoadenylyl Sulfate -> Glycoursodeoxycholic acid 3-sulfate + H+ + Adenosine 3,5-Bismonophosphate  (cytoplasm)
   Genes: (100753164 and 100751913 and 100751624) or (100753164 and 100751913 and 100751624) or (100753164 and 100751913 and 100751624) or (100753164)

49. Cholate Coenzyme A Ligase (MNXR189012~~)
   ATP + CoA + 3Alpha,7Alpha,12Alpha-Trihydroxy-5Beta-Cholestanoate -> AMP + (25R)-3Alpha,7Alpha,12Alpha-Trihydroxy-5Beta-Cholestan-26-Oyl Coenzyme A + Diphosphate  (cytoplasm)
   Genes: (100765567) or (100754190)

50. Propanoyl Coenzyme A C-Acyltransferase (MNXR104297~)
   3A,7A,12A-Trihydroxy-5B-24-Oxocholestanoyl Coenzyme A + CoA -> Choloyl Coenzyme A + Propanoyl Coenzyme A  (mitochondrion)
   Genes: (100753943 and 100754813) or (100757558) or (100765544)

51. Palmitoyl Coenzyme A Hydrolase (MNXR146271~)
   Choloyl Coenzyme A + H2O <-> Cholate + CoA + H+  (mitochondrion)
   Genes: (100773433 and 100772859) or (100755154)
   MetaNetX MNXR103558

52. Palmitoyl Coenzyme A Hydrolase (MNXR188790~)
   H2O + Propanoyl Coenzyme A -> CoA + H+ + Propionate  (mitochondrion)
   Genes: (100773433 and 100772859) or (100755154)
   MetaNetX MNXR103712

53. Cholestanetriol 26-Monooxygenase (MNXR102268~)
   H+ + NADPH + Oxygen + 5Beta-Cholestane-3Alpha,7Alpha-Diol -> H2O + NADP+ + 5Beta-Cholestane-3Alpha,7Alpha,26-Triol  (cytoplasm)
   Genes: 100751584

54. Alcohol dehydrogenase Bile acid biosynthesis EC:1.1.1.1 (MNXR105375)
   NAD+ + 5Beta-Cholestane-3Alpha,7Alpha,26-Triol <-> H+ + NADH + 3Alpha,7Alpha-Dihydroxy-5Beta-Cholestan-26-Al  (cytoplasm)
   Genes: (100760081) or (118237968) or (100759210) or (100767929) or (100767633)
   MetaNetX MNXR105375

55. 3Alpha, 7Alpha-Dihydroxy-5Beta-Cholestan-26-Al:NAD+ Oxidoreductase Bile Acid Biosynthesis (MNXR192165)
   H2O + NAD+ + 3Alpha,7Alpha-Dihydroxy-5Beta-Cholestan-26-Al <-> 3Alpha,7Alpha-Dihydroxy-5Beta-Cholestanate + 2 H+ + NADH  (cytoplasm)
   Genes: (100757658) or (100772225) or (100765516) or (100758951) or (100756509)

56. Cholestanetriol 26-Monooxygenase (MNXR158428)
   NADP+ + 5Beta-Cholestane-3Alpha,7Alpha,26-Triol -> H+ + NADPH + 3Alpha,7Alpha-Dihydroxy-5Beta-Cholestan-26-Al  (mitochondrion)
   Genes: 100751584

57. Cholesterol 24-Hydroxylase (MNXR102288~)
   Cholesterol + H+ + NADPH + Oxygen -> H2O + NADP+ + (24S)-24-Hydroxycholesterol  (cytoplasm)
   Genes: 100769865

58. 24-Hydroxycholesterol 7Alpha-Hydroxylase (MNXR189766~)
   H+ + NADPH + Oxygen + (24S)-24-Hydroxycholesterol -> H2O + NADP+ + (24S)-7Alpha,24-Dihydroxycholesterol  (cytoplasm)
   Genes: 100759356

59. Cholest-5-Ene-3Beta, 7Alpha-Diol 3Beta-Dehydrogenase (MNXR189211)
   NAD+ + (24S)-7Alpha,24-Dihydroxycholesterol -> 7Alpha,24-Dihydroxycholest-4-En-3-One + H+ + NADH  (cytoplasm)
   Genes: 100754260

60. 7Alpha-Hydroxycholest-4-En-3-One 12Alpha-Hydroxylase (MNXR158431)
   7Alpha,24-Dihydroxycholest-4-En-3-One + H+ + NADPH + Oxygen -> 4-Cholesten-7',12',24-Triol-3-One + H2O + NADP+  (cytoplasm)
   Genes: 100770995

61. Delta4-3-Oxosteroid 5Beta-Reductase (MNXR158432)
   4-Cholesten-7',12',24-Triol-3-One + H+ + NADPH -> 7Alpha,24-Dihydroxy-5Beta-Cholestan-3-One + NADP+  (cytoplasm)
   Genes: 100770348

62. 3Alpha-Hydroxysteroid 3-Dehydrogenase (Si-Specific) (MNXR158434)
   7Alpha,24-Dihydroxy-5Beta-Cholestan-3-One + H+ + NADPH -> 5Beta-Cholestan-3Alpha,7Alpha,12Alpha,24(S)-Tetrol + NADP+  (cytoplasm)
   Genes: 100770100

63. Delta4-3-Oxosteroid 5Beta-Reductase (MNXR158433)
   7Alpha,24-Dihydroxycholest-4-En-3-One + H+ + NADPH -> 7Alpha,24Alpha-Dihydroxy-5Beta-Cholestan-3-One + NADP+  (cytoplasm)
   Genes: 100770348

64. 3Alpha-Hydroxysteroid 3-Dehydrogenase (Si-Specific) (MNXR158435)
   7Alpha,24Alpha-Dihydroxy-5Beta-Cholestan-3-One + H+ + NADPH -> 5Beta-Cholestane-3Alpha,7Alpha,24-Triol + NADP+  (cytoplasm)
   Genes: 100770100

65. Cholestanetriol 26-Monooxygenase (MNXR158438)
   5Beta-Cholestan-3Alpha,7Alpha,12Alpha,24(S)-Tetrol + H+ + NADPH + Oxygen -> 5Beta-Cholestan-3Alpha,7Alpha,12Alpha,24(S),27-Pentol + H2O + NADP+  (mitochondrion)
   Genes: 100751584

66. Cholestanetriol 26-Monooxygenase (MNXR158440)
   5Beta-Cholestan-3Alpha,7Alpha,12Alpha,24(S),27-Pentol + NADP+ -> 3Alpha,7Alpha,12Alpha,24-Tetrahydroxy-5Beta-Cholestan-26-Al + H+ + NADPH  (mitochondrion)
   Genes: 100751584

67. Cholestanetriol 26-Monooxygenase (MNXR158442)
   3Alpha,7Alpha,12Alpha,24-Tetrahydroxy-5Beta-Cholestan-26-Al + 3 H+ + NADPH + Oxygen -> TetraHCA + H2O + NADP+  (mitochondrion)
   Genes: 100751584

68. Cholestanetriol 26-Monooxygenase (MNXR158439)
   5Beta-Cholestane-3Alpha,7Alpha,24-Triol + H+ + NADPH + Oxygen -> 5Beta-Cholestane-3Alpha,7Alpha,24,26-Tetrol + H2O + NADP+  (mitochondrion)
   Genes: 100751584

69. Cholestanetriol 26-Monooxygenase (MNXR158441)
   5Beta-Cholestane-3Alpha,7Alpha,24,26-Tetrol + H+ + NADPH + Oxygen -> 3Alpha,7Alpha,24-Trihydroxy-5Beta-Cholestan-26-Al + 2 H2O + NADP+  (mitochondrion)
   Genes: 100751584

70. Cholestanetriol 26-Monooxygenase (MNXR158443)
   3Alpha,7Alpha,24-Trihydroxy-5Beta-Cholestan-26-Al + NADPH + Oxygen -> 3,7,24THCA + H2O + NADP+  (mitochondrion)
   Genes: 100751584

71. Cholate Coenzyme A Ligase (MNXR158446)
   TetraHCA + ATP + CoA -> 25(R)Tetrahca Coenzyme A + AMP + H2O + Diphosphate  (cytoplasm)
   Genes: (100765567) or (100754190)

72. Cholate Coenzyme A Ligase (MNXR158447)
   3,7,24THCA + ATP + CoA + H+ + Hydroxide Ion -> 3,7,24Thca Coenzyme A + AMP + H2O + Diphosphate  (cytoplasm)
   Genes: (100765567) or (100754190)

73. Alpha-Methylacyl Coenzyme A Racemase (MNXR158450)
   25(R)Tetrahca Coenzyme A -> (24R,25R)-3Alpha,7Alpha,12Alpha,24-Tetrahydroxy-5Beta-Cholestan-26-Oyl Coenzyme A  (peroxisome)
   Genes: 100758278

74. Alpha-Methylacyl Coenzyme A Racemase (MNXR158451)
   3,7,24Thca Coenzyme A -> 3Alpha,7Alpha,24-Trihydroxy-5Beta-Cholestanoyl Coenzyme A  (peroxisome)
   Genes: 100758278

75. Hydroxysteroid (17-Beta) Dehydrogenase 4 (MNXR158931)
   2 H+ + 2 NADPH + Oxygen + 3Alpha,7Alpha,24-Trihydroxy-5Beta-Cholestanoyl Coenzyme A -> 3Alpha,7Alpha-Dihydroxy-5Beta-Cholest-24-Enoyl Coenzyme A + 3 H2O + 2 NADP+  (peroxisome)
   Genes: 103161104

76. Peroxisomal Thiolase 2 (MNXR162632)
   3 CO2 + 8 CoA + 7 3Alpha,7Alpha-Dihydroxy-5Beta-Cholest-24-Enoyl Coenzyme A + 2 H2O -> 7 Chenodeoxyglycocholoyl Coenzyme A + 8 Propanoyl Coenzyme A  (peroxisome)
   Genes: 100757558

77. Propanoyl Coenzyme A:Acetyl Coenzyme A C-Acyltransferase Bile Acid Biosynthesis (MNXR163350)
   Chenodeoxycholoyl Coenzyme A + 4 H+ + Propanoyl Coenzyme A -> CoA + 3Alpha,7Alpha-Dihydroxy-5Beta-Cholestanoyl Coenzyme A + H2O  (peroxisome)
   Genes: (100765829 and 100758239) or (100753943 and 100758239 and 100754813)

78. 3Alpha, 7Alpha, 12Alpha-Trihydroxy-5Beta-Cholest-24-Enoyl Coenzyme A Hydratase (MNXR109133)
   3Alpha,7Alpha-Dihydroxy-5Beta-Cholest-24-Enoyl Coenzyme A + H2O -> 3Alpha,7Alpha,24-Trihydroxy-5Beta-Cholestanoyl Coenzyme A  (peroxisome)
   Genes: 103161104

79. Cholestanetriol 26-Monooxygenase (MNXR102271~)
   Cholesterol + H+ + NADPH + Oxygen -> 27-Hydroxycholesterol + H2O + NADP+  (mitochondrion)
   Genes: 100751584

80. 25/26-Hydroxycholesterol 7Alpha-Hydroxylase (MNXR188604~)
   27-Hydroxycholesterol + H+ + NADPH + Oxygen -> H2O + NADP+ + 7Alpha,27-Dihydroxycholesterol  (cytoplasm)
   Genes: 100754734

81. Cholest-5-Ene-3Beta, 7Alpha-Diol 3Beta-Dehydrogenase (MNXR189213)
   NAD+ + 7Alpha,27-Dihydroxycholesterol -> 7Alpha,26-Dihydroxycholest-4-En-3-One + H+ + NADH  (cytoplasm)
   Genes: 100754260

82. 7Alpha-Hydroxycholest-4-En-3-One 12Alpha-Hydroxylase (MNXR158452)
   7Alpha,26-Dihydroxycholest-4-En-3-One + H+ + NADPH + Oxygen -> 7Alpha,12Alpha,26-Trihydroxycholest-4-En-3-One + H2O + NADP+  (cytoplasm)
   Genes: 100770995

83. Delta4-3-Oxosteroid 5Beta-Reductase (MNXR158453)
   7Alpha,12Alpha,26-Trihydroxycholest-4-En-3-One + H+ + NADPH -> 5Beta-Cholestan-7Alpha,12Alpha,27-Triol-3-One + NADP+  (cytoplasm)
   Genes: 100770348

84. 3Alpha-Hydroxysteroid 3-Dehydrogenase (Si-Specific) (MNXR158455)
   5Beta-Cholestan-7Alpha,12Alpha,27-Triol-3-One + H+ + NADPH -> NADP+ + 5Beta-Cholestane-3Alpha,7Alpha,12Alpha,26-Tetrol  (cytoplasm)
   Genes: 100770100

85. Delta4-3-Oxosteroid 5Beta-Reductase (MNXR158454)
   7Alpha,26-Dihydroxycholest-4-En-3-One + H+ + NADPH -> 7Alpha,26-Dihydroxy-5Beta-Cholestan-3-One + NADP+  (cytoplasm)
   Genes: 100770348

86. 3Alpha-Hydroxysteroid 3-Dehydrogenase (Si-Specific) (MNXR158456)
   7Alpha,26-Dihydroxy-5Beta-Cholestan-3-One + H+ + NADPH -> NADP+ + 5Beta-Cholestane-3Alpha,7Alpha,26-Triol  (cytoplasm)
   Genes: 100770100

87. Cholesterol 25-Hydroxylase (MNXR102300)
   Cholesterol + H+ + NADPH + Oxygen -> 20-Hydroxycholesterol + H2O + NADP+  (endoplasmic_reticulum)
   Genes: 100762824

88. 3Beta-Hydroxy-Delta5-Steroid Dehydrogenase (MNXR103539~)
   20-Hydroxycholesterol + NAD+ -> H+ + NADH + 7Alpha-Hydroxycholest-4-En-3-One  (endoplasmic_reticulum)
   Genes: (100772588 and 113830678) or (100770922) or (100772588 and 113830678) or (100772588 and 113830678) or (100770922) or (100770922)

89. Cholesterol 25-Hydroxylase (MNXR102271~~)
   Cholesterol + H+ + NADPH + Oxygen -> H2O + NADP+ + 27-Hydroxycholesterol  (endoplasmic_reticulum)
   Genes: 100762824

90. Cholesterol 25-Hydroxylase (MNXR102271~~~)
   Cholesterol + H+ + NADPH + Oxygen -> H2O + NADP+ + 27-Hydroxycholesterol  (cytoplasm)
   Genes: 100762824

91. Lithocholic acid 1beta-hydroxylase (MNXR192206)
   Lithocholate + 2 H+ + NADPH + Oxygen -> Hyodesoxycholic Acid + H2O + NADP+  (cytoplasm)
   Genes: (100773059) or (100766524) or (100773351) or (100773059)

92. UDP-Glucuronosyltransferase (UGT) cytosolic (hyodeoxycholic acid) (MNXR158104)
   Hyodesoxycholic Acid + Uridine-5'-Diphosphate-Glucuronate -> H+ + Hyodeoxycholic acid-24glucuronide, HDCA-24G + Uridine Diphosphate  (cytoplasm)
   Genes: (100762963) or (100762673)

93. UDP-Glucuronosyltransferase (UGT) cytosolic (hyodeoxycholic acid) (MNXR158106)
   Hyodesoxycholic Acid + Uridine-5'-Diphosphate-Glucuronate -> H+ + Hyodeoxycholic acid-6glucuronide, HDCA-6G + Uridine Diphosphate  (cytoplasm)
   Genes: (100763430 and 100751325 and 100751798) or (100762380) or (100750340) or (100762963) or (100762673)

94. Alpha-Methylacyl Coenzyme A Racemase (MNXR95799~~~)
   (25R)-3Alpha,7Alpha,12Alpha-Trihydroxy-5Beta-Cholestan-26-Oyl Coenzyme A -> (25S)-3Alpha,7Alpha,12Alpha-Trihydroxy-5Beta-Cholestan-26-Oyl Coenzyme A  (mitochondrion)
   Genes: 100758278

95. Acyl Coenzyme A Oxidase (MNXR158427~~)
   (25S)-3Alpha,7Alpha,12Alpha-Trihydroxy-5Beta-Cholestan-26-Oyl Coenzyme A + Oxygen -> 3Alpha,7Alpha,12Alpha-Trihydroxy-5Beta-Cholest-24-Enoyl Coenzyme A + Hydrogen Peroxide  (mitochondrion)
   Genes: (100767060) or (100689199)

96. 3-dehydro-deoxycholic acid formation (MNXR153916)
   Deoxycholate + H+ + NADPH + Oxygen -> 3-dehydro-Deoxycholate + 2 H2O + NADP+  (cytoplasm)
   Genes: (100773059) or (100766524) or (100773351) or (100773059)

97. 3-dehydro-lithocholic acid formation (MNXR153920)
   Lithocholate + H+ + NADPH + Oxygen -> 3-dehydro-Lithocholate + 2 H2O + NADP+  (cytoplasm)
   Genes: (100773059) or (100766524) or (100773351) or (100773059)

98. UDP-Glucuronosyltransferase (UGT) (cholic acid) (MNXR155013~)
   Cholate + Uridine-5'-Diphosphate-Glucuronate -> Cholic acid-24glucuronide, CA-24G + Uridine Diphosphate  (endoplasmic_reticulum)
   Genes: 100762963

99. UDP-Glucuronosyltransferase (UGT) (chenodeoxycholic acid) (MNXR155066~)
   Chenodeoxycholate + Uridine-5'-Diphosphate-Glucuronate -> Chenodeoxycholic acid-24glucuronide, CDCA-24G + Uridine Diphosphate  (endoplasmic_reticulum)
   Genes: (100762963) or (100762673)

100. UDP-Glucuronosyltransferase (UGT) ER (chenodeoxycholic acid) (MNXR155069~)
   Chenodeoxycholate + Uridine-5'-Diphosphate-Glucuronate -> Chenodeoxycholic acid-3glucuronide, CDCA-3G + Uridine Diphosphate  (endoplasmic_reticulum)
   Genes: (100762380) or (100762963) or (100762673)

101. UDP-Glucuronosyltransferase (UGT) cytosolic (deoxycholic acid) (MNXR155680)
   Deoxycholate + Uridine-5'-Diphosphate-Glucuronate -> Deoxycholic acid-24glucuronide, CDA-24G + Uridine Diphosphate  (cytoplasm)
   Genes: (100762380) or (100762963)

102. UDP-Glucuronosyltransferase (UGT) cytosolic (deoxycholic acid) (MNXR155683)
   Deoxycholate + Uridine-5'-Diphosphate-Glucuronate -> Deoxycholic acid-3glucuronide, CDA-3G + Uridine Diphosphate  (cytoplasm)
   Genes: (100762380) or (100762963)

103. Deoxycholic acid sulfotransferase (MNXR155689)
   Deoxycholate + 3'-Phosphoadenylyl Sulfate -> Deoxycholic acid 3-sulfate + H+ + Adenosine 3,5-Bismonophosphate  (cytoplasm)
   Genes: (100753164 and 100751913 and 100751624) or (100753164 and 100751913 and 100751624) or (100753164 and 100751913 and 100751624) or (100753164)

104. Glycodeoxycholic acid sulfotransferase (MNXR157541)
   Glycodeoxycholic Acid + 3'-Phosphoadenylyl Sulfate -> Glycodeoxycholic acid 3-sulfate + H+ + Adenosine 3,5-Bismonophosphate  (cytoplasm)
   Genes: (100753164 and 100751913 and 100751624) or (100753164 and 100751913 and 100751624) or (100753164 and 100751913 and 100751624) or (100753164)

105. UDP-Glucuronosyltransferase (UGT) (hyocholic acid) (MNXR158096~)
   Hyocholic acid; gamma-Muricholate + Uridine-5'-Diphosphate-Glucuronate -> Hyocholic acid-24glucuronide, HCA-24G + Uridine Diphosphate  (endoplasmic_reticulum)
   Genes: (100762380) or (100762963) or (100762673)

106. UDP-Glucuronosyltransferase (UGT) ER (hyocholic acid) (MNXR158098~)
   Hyocholic acid; gamma-Muricholate + Uridine-5'-Diphosphate-Glucuronate -> Hyocholic acid-6glucuronide, HCA-6G + Uridine Diphosphate  (endoplasmic_reticulum)
   Genes: (100763430 and 100751325 and 100751798) or (100762380) or (100750340)

107. UDP-Glucuronosyltransferase (UGT) (hyodeoxycholic acid) (MNXR158104~)
   Hyodesoxycholic Acid + Uridine-5'-Diphosphate-Glucuronate -> H+ + Hyodeoxycholic acid-24glucuronide, HDCA-24G + Uridine Diphosphate  (endoplasmic_reticulum)
   Genes: (100762963) or (100762673)

108. UDP-Glucuronosyltransferase (UGT) ER (hyodeoxycholic acid) (MNXR158106~)
   Hyodesoxycholic Acid + Uridine-5'-Diphosphate-Glucuronate -> H+ + Hyodeoxycholic acid-6glucuronide, HDCA-6G + Uridine Diphosphate  (endoplasmic_reticulum)
   Genes: (100763430 and 100751325 and 100751798) or (100762380) or (100750340) or (100762963) or (100762673)

109. UDP-Glucuronosyltransferase (UGT) cytosolic (lithocholic acid) (MNXR159090)
   Lithocholate + Uridine-5'-Diphosphate-Glucuronate -> Lithocholic acid-24glucuronide, CDCA-24G + Uridine Diphosphate  (cytoplasm)
   Genes: (100762380) or (100762963) or (100762673)

110. UDP-Glucuronosyltransferase (UGT) ER (lithocholic acid) (MNXR159090~)
   Lithocholate + Uridine-5'-Diphosphate-Glucuronate -> Lithocholic acid-24glucuronide, CDCA-24G + Uridine Diphosphate  (endoplasmic_reticulum)
   Genes: (100762380) or (100762963) or (100762673)

111. UDP-Glucuronosyltransferase (UGT) cytosolic (lithocholic acid) (MNXR159092)
   Lithocholate + Uridine-5'-Diphosphate-Glucuronate -> Lithocholic acid-3glucuronide, CDCA-3G + Uridine Diphosphate  (cytoplasm)
   Genes: (100762380) or (100762963) or (100762673)

112. UDP-Glucuronosyltransferase (UGT) ER (lithocholic acid) (MNXR159092~)
   Lithocholate + Uridine-5'-Diphosphate-Glucuronate -> Lithocholic acid-3glucuronide, CDCA-3G + Uridine Diphosphate  (endoplasmic_reticulum)
   Genes: (100762380) or (100762963) or (100762673)

113. Lithocholic acid sulfotransferase (MNXR159096)
   Lithocholate + 3'-Phosphoadenylyl Sulfate -> H+ + Lithocholic acid 3-sulfate + Adenosine 3,5-Bismonophosphate  (cytoplasm)
   Genes: (100753164 and 100751913 and 100751624) or (100753164 and 100751913 and 100751624) or (100753164 and 100751913 and 100751624) or (100753164)

114. Ursodeoxycholic acid sulfotransferase (MNXR163175)
   Ursodeoxycholate + 3'-Phosphoadenylyl Sulfate -> H+ + Adenosine 3,5-Bismonophosphate + Ursodeoxycholic acid 3-sulfate  (cytoplasm)
   Genes: (100753164 and 100751913 and 100751624) or (100753164 and 100751913 and 100751624) or (100753164 and 100751913 and 100751624) or (100753164)

115. Chenodeoxycholate:CoA ligase (AMP-forming) Bile acid biosynthesis EC:6.2.1.7 (MNXR189054~), EC 6.2.1.3
   Chenodeoxycholate + ATP + CoA -> AMP + Chenodeoxycholoyl Coenzyme A + Diphosphate  (cytoplasm)
   Genes: 100765567
   Rhea 43764, 43765; KEGG R08743; MetaNetX MNXR105363

116. Glycine N-choloyltransferase EC:2.3.1.65 (MNXR96204~~)
   Chenodeoxycholoyl Coenzyme A + Glycine <-> CoA + Glycochenodeoxycholate  (cytoplasm)
   Genes: 100756252
   MetaNetX MNXR96206

117. Glycochenodeoxycholic acid sulfotransferase (MNXR157531)
   Glycochenodeoxycholate + 3'-Phosphoadenylyl Sulfate -> Glycochenodeoxycholic acid 3-sulfate + H+ + Adenosine 3,5-Bismonophosphate  (cytoplasm)
   Genes: (100753164 and 100751913 and 100751624) or (100753164 and 100751913 and 100751624) or (100753164 and 100751913 and 100751624) or (100753164)

118. Palmitoyl Coenzyme A Hydrolase (MNXR103559), EC 3.1.2.27
   Chenodeoxycholoyl Coenzyme A + H2O -> Chenodeoxycholate + CoA + H+  (cytoplasm)
   Genes: (107977743) or (100756252)
   Rhea 31511, 31512; KEGG R03974; MetaNetX MNXR103559

119. 3-dehydro-chenodehydroxycholic acid formation (MNXR153909)
   Chenodeoxycholate + H+ + NADPH + Oxygen -> 3-Dehydrochenodeoxychollyc acid; 7oxo-3alpha-hydroxy-5beta-cholan-24-oic acid + 2 H2O + NADP+  (cytoplasm)
   Genes: (100773059) or (100766524) or (100773351) or (100773059)

120. UDP-Glucuronosyltransferase (UGT) cytosolic (chenodeoxycholic acid) (MNXR155066)
   Chenodeoxycholate + Uridine-5'-Diphosphate-Glucuronate -> Chenodeoxycholic acid-24glucuronide, CDCA-24G + Uridine Diphosphate  (cytoplasm)
   Genes: (100762963) or (100762673)

121. UDP-Glucuronosyltransferase (UGT) cytosolic (chenodeoxycholic acid) (MNXR155069)
   Chenodeoxycholate + Uridine-5'-Diphosphate-Glucuronate -> Chenodeoxycholic acid-3glucuronide, CDCA-3G + Uridine Diphosphate  (cytoplasm)
   Genes: (100762380) or (100762963) or (100762673)

122. Chenodeoxycholic acid 6alpha-hydroxylase (MNXR155072)
   Chenodeoxycholate + H+ + NADPH + Oxygen -> H2O + Hyocholic acid; gamma-Muricholate + NADP+  (cytoplasm)
   Genes: (100773059) or (100766524) or (100773351) or (100773059)

123. UDP-Glucuronosyltransferase (UGT) cytosolic (hyocholic acid) (MNXR158096)
   Hyocholic acid; gamma-Muricholate + Uridine-5'-Diphosphate-Glucuronate -> Hyocholic acid-24glucuronide, HCA-24G + Uridine Diphosphate  (cytoplasm)
   Genes: (100762380) or (100762963) or (100762673)

124. UDP-Glucuronosyltransferase (UGT) cytosolic (hyocholic acid) (MNXR158098)
   Hyocholic acid; gamma-Muricholate + Uridine-5'-Diphosphate-Glucuronate -> Hyocholic acid-6glucuronide, HCA-6G + Uridine Diphosphate  (cytoplasm)
   Genes: (100763430 and 100751325 and 100751798) or (100762380) or (100750340)

125. Bile Acid-CoA:Amino Acid N-Acyltransferase (MNXR153084), EC 2.3.1.65
   Chenodeoxycholoyl Coenzyme A + Taurine <-> CoA + Taurochenodeoxycholate  (cytoplasm)
   Genes: 100756252
   Rhea 49784, 49785; KEGG R08745; MetaNetX MNXR96207

126. Taurochenodeoxycholic acid 6alpha-hydroxylase (MNXR162918)
   NADPH + Oxygen + Taurochenodeoxycholate -> H2O + NADP+ + Taurohyocholic acid; N-(3alpha,6alpha,7alpha-Trihydroxy-5beta-cholan-24-oyl)taurine  (cytoplasm)
   Genes: (100773059) or (100766524) or (100773351) or (100773059)

127. Taurochenodeoxycholic acid sulfotransferase (MNXR162919)
   3'-Phosphoadenylyl Sulfate + Taurochenodeoxycholate -> H+ + Adenosine 3,5-Bismonophosphate + Taurochenodeoxycholic acid 3-sulfate  (cytoplasm)
   Genes: (100753164 and 100751913 and 100751624) or (100753164 and 100751913 and 100751624) or (100753164 and 100751913 and 100751624) or (100753164)